A KEGG organism pathway
Organism: Acinetobacter sp. Z1 (Prokaryotes > Bacteria > other Gammaproteobacteria > Acinetobacter)
Derived from the reference map by orthology, which does not show that the pathway is active here.
Only part of this genome's gene assignments is listed here.

[Genes]
ffs (NGC85_10185): signal recognition particle 4.5S RNA [K01983]
secB (NGC85_14155): preprotein translocase subunit SecB [K03071]
secE (NGC85_15380): preprotein translocase subunit SecE [K03073]
secF (NGC85_02930): preprotein translocase subunit SecF [K03074]
secG (NGC85_15125): preprotein translocase subunit SecG [K03075]
secY (NGC85_02280): preprotein translocase subunit SecY [K03076]
lspA (NGC85_10685): signal peptidase II [K03101; EC 3.4.23.36]
lspA (NGC85_16665): signal peptidase II [K03101; EC 3.4.23.36]
ffh (NGC85_12930): signal recognition particle subunit SRP54 [K03106; EC 3.6.5.4]
ftsY (NGC85_07765): fused signal recognition particle receptor [K03110]
tatB (NGC85_02490): sec-independent protein translocase protein TatB [K03117]
tatC (NGC85_02485): sec-independent protein translocase protein TatC [K03118]
yajC (NGC85_02940): preprotein translocase subunit YajC [K03210]
yidC (NGC85_16880): YidC/Oxa1 family membrane protein insertase [K03217]

Name of this pathway: Protein export - Acinetobacter sp. Z1
KEGG pathway acik03060
Class: Genetic Information Processing > Folding, sorting and degradation
